Phenylalanine metabolism in Bifidobacterium ruminantium DSM 6489
Subsystem of AGORA 1.03 Bifidobacterium ruminantium DSM 6489, a genome-scale metabolic model of Bifidobacterium ruminantium DSM 6489. It holds 11 reactions and 11 genes.

1. 3-deoxy-D-arabino-heptulosonate 7-phosphate synthetase, EC 2.5.1.54
   D-Erythrose 4-phosphate + H2O + Phosphoenolpyruvate -> 2-Dehydro-3-deoxy-D-arabino-heptonate 7-phosphate + phosphate  (cytosol)
   Genes: unknown gene and (g.239970.CDS.1361 or g.239970.CDS.1266) and unknown gene

2. 3-dehydroquinate synthase, EC 4.2.3.4
   2-Dehydro-3-deoxy-D-arabino-heptonate 7-phosphate -> 3-Dehydroquinate + phosphate  (cytosol)
   Genes: g.239970.CDS.194

3. 3-dehydroquinate dehydratase, irreversible, EC 4.2.1.10
   3-Dehydroquinate -> 3-Dehydroshikimate + H2O  (cytosol)
   Genes: g.239970.CDS.611

4. shikimate dehydrogenase, EC 1.1.1.25, 1.1.1.282
   3-Dehydroshikimate + H+ + NADPH <-> NADP+ + Shikimate  (cytosol)
   Genes: g.239970.CDS.58

5. shikimate kinase, EC 2.7.1.71
   ATP + Shikimate -> ADP + H+ + Shikimate 5-phosphate  (cytosol)
   Genes: g.239970.CDS.194

6. 3-phosphoshikimate 1-carboxyvinyltransferase, EC 2.5.1.19
   Phosphoenolpyruvate + Shikimate 5-phosphate <-> 5-O-(1-Carboxyvinyl)-3-phosphoshikimate + phosphate  (cytosol)
   Genes: g.239970.CDS.866

7. chorismate synthase, EC 4.2.3.5
   5-O-(1-Carboxyvinyl)-3-phosphoshikimate -> chorismate + phosphate  (cytosol)
   Genes: g.239970.CDS.334

8. L-arogenate:2-oxoglutarate aminotransferase
   L-Arogenate + Oxaloacetate <-> L-aspartate(1-) + Prephenate  (cytosol)
   Genes: g.239970.CDS.1782

9. prephenate dehydratase, EC 4.2.1.51, 4.2.1.91
   H+ + Prephenate -> CO2 + H2O + keto-phenylpyruvate  (cytosol)
   Genes: g.239970.CDS.157

10. Phenylalanine Transaminase, EC 2.6.1.1, 2.6.1.5, 2.6.1.57
   2-Oxoglutarate + L-phenylalanine <-> L-glutamate(1-) + keto-phenylpyruvate  (cytosol)
   Genes: g.239970.CDS.1782 or (g.239970.CDS.950 and unknown gene)

11. L-Phenylalanine Carboxy-Lyase, EC 4.1.1.28, 4.1.1.53
   H+ + L-phenylalanine -> CO2 + 2-phenylethanaminium  (cytosol)
   Genes: g.239970.CDS.1008

Genes: g.239970.CDS.334, g.239970.CDS.1361, g.239970.CDS.1266, g.239970.CDS.194, g.239970.CDS.611, g.239970.CDS.1782, g.239970.CDS.950, g.239970.CDS.1008, g.239970.CDS.157, g.239970.CDS.866, g.239970.CDS.58